One subsystem of Leptolyngbya_sp.O-77 (paromita98/RECONSTRUCTION-OF-GENOME-SCALE-METABOLIC-MODEL), a genome-scale metabolic model of an organism or community that the file does not name: 18 reactions and 2 genes.

1. Adenosine:phosphate alpha-D-ribosyltransferase, EC 2.4.2.1
   Phosphate + Adenosine ⇌ Adenine + Ribose 1-phosphate  (cytosol)
   Genes: NZ_AP017367_1_1898637_1899503

2. AMP:diphosphate phospho-D-ribosyltransferase, EC 2.4.2.7
   Adenine + PRPP → PPi + H+ + AMP  (cytosol)
   Genes: NZ_AP017367_1_1207326_1206817

3. Deoxyadenosine:orthophosphate ribosyltransferase, EC 2.4.2.1
   Phosphate + Deoxyadenosine ⇌ Adenine + deoxyribose-1-phosphate  (cytosol)
   Genes: NZ_AP017367_1_1898637_1899503

4. Deoxyguanosine:orthophosphate ribosyltransferase, EC 2.4.2.1
   Phosphate + Deoxyguanosine ⇌ Guanine + deoxyribose-1-phosphate  (cytosol)
   Genes: NZ_AP017367_1_1898637_1899503

5. GMP:diphosphate 5-phospho-alpha-D-ribosyltransferase, EC 2.4.2.7
   PRPP + Guanine → PPi + H+ + GMP  (cytosol)
   Genes: NZ_AP017367_1_1207326_1206817

6. guanosine:phosphate alpha-D-ribosyltransferase, EC 2.4.2.1
   Phosphate + Guanosine ⇌ Ribose 1-phosphate + Guanine  (cytosol)
   Genes: NZ_AP017367_1_1898637_1899503

7. inosine:phosphate alpha-D-ribosyltransferase, EC 2.4.2.1
   Phosphate + Inosine ⇌ Ribose 1-phosphate + HYXN  (cytosol)
   Genes: NZ_AP017367_1_1898637_1899503

8. IMP:diphosphate phospho-D-ribosyltransferase, EC 2.4.2.8
   PRPP + HYXN → PPi + H+ + IMP  (cytosol)

9. Deoxyinosine:orthophosphate ribosyltransferase, EC 2.4.2.1
   Phosphate + Deoxyinosine ⇌ HYXN + deoxyribose-1-phosphate  (cytosol)
   Genes: NZ_AP017367_1_1898637_1899503

10. deoxyuridine:orthophosphate 2-deoxy-D-ribosyltransferase, EC 2.4.2.1
   Phosphate + Deoxyuridine ⇌ Uracil + deoxyribose-1-phosphate  (cytosol)
   Genes: NZ_AP017367_1_1898637_1899503

11. purine-nucleoside:phosphate ribosyltransferase, EC 2.4.2.1
   Phosphate + Nebularine ⇌ Ribose 1-phosphate + Purine  (cytosol)
   Genes: NZ_AP017367_1_1898637_1899503

12. N-Ribosylnicotinamide:orthophosphate ribosyltransferase, EC 2.4.2.1
   Phosphate + N-Ribosylnicotinamide → H+ + Ribose 1-phosphate + Nicotinamide  (cytosol)
   Genes: NZ_AP017367_1_1898637_1899503

13. Nicotinate D-ribonucleoside:orthophosphate ribosyltransferase, EC 2.4.2.1
   Phosphate + Nicotinate D-ribonucleoside → H+ + Ribose 1-phosphate + Niacin  (cytosol)
   Genes: NZ_AP017367_1_1898637_1899503

14. Xanthosine:orthophosphate ribosyltransferase, EC 2.4.2.1
   Phosphate + Xanthosine → Ribose 1-phosphate + XAN  (cytosol)
   Genes: NZ_AP017367_1_1898637_1899503

15. XMP:pyrophosphate phosphoribosyltransferase, EC 2.4.2.8
   PRPP + XAN → PPi + H+ + XMP  (cytosol)

16. 6-thioinosine 5'-monophosphate:diphosphate phospho-D-ribosyltransferase, EC 2.4.2.8
   PRPP + Mercaptopurine ⇌ PPi + 6-Thioinosine 5'-monophosphate  (cytosol)

17. 6-methylthiopurine 5'-monophosphate ribonucleotide:diphosphate phospho-D-ribosyltransferase, EC 2.4.2.8
   PRPP + 6-Methylmercaptopurine → PPi + 6-Methylthioinosine-5'-monophosphate  (cytosol)

18. 6-thioguanosine monophosphate:diphosphate phospho-D-ribosyltransferase, EC 2.4.2.8
   PRPP + Thioguanine ⇌ PPi + 6-Thioguanosine monophosphate  (cytosol)

Genes: NZ_AP017367_1_1207326_1206817, NZ_AP017367_1_1898637_1899503

Subsystem: guanine and guanosine salvage